Transport in an organism or community that the file does not name (part 2 of 78)
Subsystem of HepG2_ecModel_batch (SysBioChalmers/EnzymeConstrained_humanModels), a genome-scale metabolic model of an organism or community that the file does not name. It holds 16366 reactions and 2061 genes.
The model file names no subsystems; reactions are grouped by the subsystem or pathway that their identifiers have in BiGG, VMH, KEGG or MetaCyc, so a group may be only a fragment of its pathway.

reaction | equation | compartment | EC | gene rule | PMID
HMR_3901No1: (No1) | glycine [cytosol] + SAM [cytosol] + 5.35217e-06 prot_Q14749 [extracellular] => SAH [cytosol] + sarcosine [cytosol] | several | - | - | -
HMR_4326No1: (No1) | ATP [cytosol] + gamma-glutamyl-cysteine [cytosol] + glycine [cytosol] + 1.77154e-05 prot_P48637 [extracellular] => ADP [cytosol] + GSH [cytosol] + Pi [cytosol] | several | - | - | -
HMR_3935No1: (No1) | formaldehyde [cytosol] + GSH [cytosol] + 0.00218723 prot_P35914 [extracellular] => hydroxymethylglutathione [cytosol] | several | - | - | -
HMR_3935_REVNo1: (reversible) (No1) | hydroxymethylglutathione [cytosol] + 0.00218723 prot_P35914 [extracellular] => formaldehyde [cytosol] + GSH [cytosol] | several | - | - | -
HMR_1037No1: (No1) | 12(S)-HPETE [cytosol] + 2 GSH [cytosol] + 6.03865e-06 prot_P18054 [extracellular] => 12(S)-HETE [cytosol] + GSSG [cytosol] + H2O [cytosol] | several | - | - | -
HMR_4118No1: (No1) | GSSG [cytosol] + H+ [cytosol] + NADPH [cytosol] + 1.32275e-06 prot_P00390 [extracellular] => 2 GSH [cytosol] + NADP+ [cytosol] | several | - | - | -
HMR_1081No1: (No1) | GSH [cytosol] + leukotriene A4 [cytosol] + 2.31481e-05 prot_Q16873 [extracellular] => leukotriene C4 [cytosol] | several | - | - | -
HMR_3868No1: (No1) | GSSG [cytosol] + H+ [cytosol] + NADH [cytosol] + 1.32275e-06 prot_P00390 [extracellular] => 2 GSH [cytosol] + NAD+ [cytosol] | several | - | - | -
HMR_3933_REVNo1: (reversible) (No1) | hydroxymethylglutathione [cytosol] + NAD+ [cytosol] + 1.52877e-07 prot_P11766 [extracellular] => formylglutathione [cytosol] + H+ [cytosol] + NADH [cytosol] | several | - | - | -
HMR_3933No1: (No1) | formylglutathione [cytosol] + H+ [cytosol] + NADH [cytosol] + 5.44662e-07 prot_P11766 [extracellular] => hydroxymethylglutathione [cytosol] + NAD+ [cytosol] | several | - | - | -
HMR_3937No1: (No1) | formylglutathione [cytosol] + H2O [cytosol] + 4.93739e-08 prot_P10768 [extracellular] => formate [cytosol] + GSH [cytosol] | several | - | - | -
HMR_4338No1: (No1) | ATP [cytosol] + formate [cytosol] + THF [cytosol] + 4.56871e-05 prot_P11586 [extracellular] => 10-formyl-THF [cytosol] + ADP [cytosol] + Pi [cytosol] | several | - | - | -
HMR_4814No1: (No1) | 10-formyl-THF [cytosol] + AICAR [cytosol] + 3.22997e-05 prot_P31939 [extracellular] => FAICAR [cytosol] + THF [cytosol] | several | - | - | -
HMR_4038No1: (No1) | FAICAR [cytosol] + 3.22997e-05 prot_P31939 [extracellular] => H2O [cytosol] + IMP [cytosol] | several | - | - | -
HMR_4418No1: (No1) | IMP [cytosol] + PPi [cytosol] + 0.00730994 prot_P00492 [extracellular] => hypoxanthine [cytosol] + PRPP [cytosol] | several | - | - | -
HMR_4418_REVNo1: (reversible) (No1) | hypoxanthine [cytosol] + PRPP [cytosol] + 3.26797e-05 prot_P00492 [extracellular] => IMP [cytosol] + PPi [cytosol] | several | - | - | -
HMR_4038_REVNo1: (reversible) (No1) | H2O [cytosol] + IMP [cytosol] + 3.22997e-05 prot_P31939 [extracellular] => FAICAR [cytosol] | several | - | - | -
HMR_4814_REVNo1: (reversible) (No1) | FAICAR [cytosol] + THF [cytosol] + 3.22997e-05 prot_P31939 [extracellular] => 10-formyl-THF [cytosol] + AICAR [cytosol] | several | - | - | -
HMR_4503No1: (No1) | 10-formyl-THF [cytosol] + H+ [cytosol] + 2.07297e-06 prot_P11586 [extracellular] => 5,10-methenyl-THF [cytosol] + H2O [cytosol] | several | - | - | -
HMR_3929No1: (No1) | 5,10-methenyl-THF [cytosol] + NH3 [cytosol] + 0.0143926 prot_O95954 [extracellular] => 5-formiminotetrahydrofolate [cytosol] + H+ [cytosol] | several | - | - | -
HMR_3929_REVNo1: (reversible) (No1) | 5-formiminotetrahydrofolate [cytosol] + H+ [cytosol] + 0.0143926 prot_O95954 [extracellular] => 5,10-methenyl-THF [cytosol] + NH3 [cytosol] | several | - | - | -
HMR_4442No1: (No1) | 5,10-methenyl-THF [cytosol] + NADPH [cytosol] + 2.07297e-06 prot_P11586 [extracellular] => 5,10-methylene-THF [cytosol] + NADP+ [cytosol] | several | - | - | -
HMR_4442_REVNo1: (reversible) (No1) | 5,10-methylene-THF [cytosol] + NADP+ [cytosol] + 2.77778e-05 prot_P11586 [extracellular] => 5,10-methenyl-THF [cytosol] + NADPH [cytosol] | several | - | - | -
HMR_8144No1: (No1) | 5,10-methenyl-THF [cytosol] + NADH [cytosol] + 2.07297e-06 prot_P11586 [extracellular] => 5,10-methylene-THF [cytosol] + NAD+ [cytosol] | several | - | - | -
HMR_8144_REVNo1: (reversible) (No1) | 5,10-methylene-THF [cytosol] + NAD+ [cytosol] + 2.04248e-06 prot_P11586 [extracellular] => 5,10-methenyl-THF [cytosol] + NADH [cytosol] | several | - | - | -
HMR_4503_REVNo1: (reversible) (No1) | 5,10-methenyl-THF [cytosol] + H2O [cytosol] + 2.07297e-06 prot_P11586 [extracellular] => 10-formyl-THF [cytosol] + H+ [cytosol] | several | - | - | -
HMR_7908No1: (No1) | 10-formyl-THF [cytosol] + 4 ATP [cytosol] + 4 glutamate [cytosol] + 0.000237417 prot_Q05932 [extracellular] => 10-formyl-THF-glu(5) [cytosol] + 4 ADP [cytosol] + 4 Pi [cytosol] | several | - | - | -
HMR_7910No1: (No1) | 10-formyl-THF-glu(5) [cytosol] + ATP [cytosol] + glutamate [cytosol] + 0.000237417 prot_Q05932 [extracellular] => 10-formyl-THF-glu(6) [cytosol] + ADP [cytosol] + Pi [cytosol] | several | - | - | -
HMR_7912No1: (No1) | 10-formyl-THF-glu(6) [cytosol] + ATP [cytosol] + glutamate [cytosol] + 0.000237417 prot_Q05932 [extracellular] => 10-formyl-THF-glu(7) [cytosol] + ADP [cytosol] + Pi [cytosol] | several | - | - | -
HMR_4574_REVNo1: (reversible) (No1) | hypoxanthine [cytosol] + ribose-1-phosphate [cytosol] + 2.52525e-06 prot_P00491 [extracellular] => inosine [cytosol] + Pi [cytosol] | several | - | - | -
HMR_4574No1: (No1) | inosine [cytosol] + Pi [cytosol] + 4.96032e-06 prot_P00491 [extracellular] => hypoxanthine [cytosol] + ribose-1-phosphate [cytosol] | several | - | - | -
HMR_8791No1: (No1) | H+ [cytosol] + nicotinamide [cytosol] + ribose-1-phosphate [cytosol] + 2.52525e-06 prot_P00491 [extracellular] => nicotinamide ribonucleoside [cytosol] + Pi [cytosol] | several | - | - | -
HMR_4265No1: (No1) | ATP [cytosol] + nicotinamide ribonucleoside [cytosol] + 0.000163399 prot_Q9NWW6 [extracellular] => ADP [cytosol] + H+ [cytosol] + nicotinamide D-ribonucleotide [cytosol] | several | - | - | -
HMR_4262No1: (No1) | nicotinamide D-ribonucleotide [cytosol] + PPi [cytosol] + 0.00641519 prot_P43490 [extracellular] => nicotinamide [cytosol] + PRPP [cytosol] | several | - | - | -
HMR_4262_REVNo1: (reversible) (No1) | nicotinamide [cytosol] + PRPP [cytosol] + 0.0362161 prot_P43490 [extracellular] => nicotinamide D-ribonucleotide [cytosol] + PPi [cytosol] | several | - | - | -
HMR_4251No1: (No1) | H+ [cytosol] + PRPP [cytosol] + quinolinate [cytosol] + 0.00108932 prot_Q15274 [extracellular] => CO2 [cytosol] + nicotinate ribonucleotide [cytosol] + PPi [cytosol] | several | - | - | -
HMR_4254_REVNo1: (reversible) (No1) | nicotinate ribonucleotide [cytosol] + PPi [cytosol] + 0.000771605 prot_Q6XQN6 [extracellular] => H+ [cytosol] + nicotinate [cytosol] + PRPP [cytosol] | several | - | - | -
HMR_4254No1: (No1) | H+ [cytosol] + nicotinate [cytosol] + PRPP [cytosol] + 0.00111111 prot_Q6XQN6 [extracellular] => nicotinate ribonucleotide [cytosol] + PPi [cytosol] | several | - | - | -
HMR_4085_REVNo1: (reversible) (No1) | adenine [cytosol] + PRPP [cytosol] + 9.92063e-05 prot_P07741 [extracellular] => AMP [cytosol] + PPi [cytosol] | several | - | - | -
HMR_4452_REVNo1: (reversible) (No1) | guanine [cytosol] + PRPP [cytosol] + 1.08932e-05 prot_P00492 [extracellular] => GMP [cytosol] + PPi [cytosol] | several | - | - | -
HMR_4419No1: (No1) | GMP [cytosol] + H+ [cytosol] + NADPH [cytosol] + 0.000280112 prot_Q9P2T1 [extracellular] => IMP [cytosol] + NADP+ [cytosol] + NH3 [cytosol] | several | - | - | -
HMR_4452No1: (No1) | GMP [cytosol] + PPi [cytosol] + 4.78927e-05 prot_P00492 [extracellular] => guanine [cytosol] + PRPP [cytosol] | several | - | - | -
HMR_4651_REVNo1: (reversible) (No1) | guanine [cytosol] + ribose-1-phosphate [cytosol] + 5.78704e-06 prot_P00491 [extracellular] => guanosine [cytosol] + Pi [cytosol] | several | - | - | -
HMR_4651No1: (No1) | guanosine [cytosol] + Pi [cytosol] + 8.96057e-06 prot_P00491 [extracellular] => guanine [cytosol] + ribose-1-phosphate [cytosol] | several | - | - | -
HMR_4663_REVNo1: (reversible) (No1) | ribose-1-phosphate [cytosol] + xanthine [cytosol] + 2.52525e-06 prot_P00491 [extracellular] => Pi [cytosol] + xanthosine [cytosol] | several | - | - | -
HMR_4663No1: (No1) | Pi [cytosol] + xanthosine [cytosol] + 6.94444e-05 prot_P00491 [extracellular] => ribose-1-phosphate [cytosol] + xanthine [cytosol] | several | - | - | -
HMR_4579_REVNo1: (reversible) (No1) | ribose-1-phosphate [cytosol] + uracil [cytosol] + 6.5591e-05 prot_Q16831 [extracellular] => Pi [cytosol] + uridine [cytosol] | several | - | - | -
HMR_4579No1: (No1) | Pi [cytosol] + uridine [cytosol] + 7.73754e-06 prot_Q16831 [extracellular] => ribose-1-phosphate [cytosol] + uracil [cytosol] | several | - | - | -
HMR_8486_REVNo1: (reversible) (No1) | adenine [cytosol] + ribose-1-phosphate [cytosol] + 2.52525e-06 prot_P00491 [extracellular] => adenosine [cytosol] + Pi [cytosol] | several | - | - | -
HMR_4481No1: (No1) | adenosine [cytosol] + H2O [cytosol] + 1.54321e-06 prot_P00813 [extracellular] => inosine [cytosol] + NH3 [cytosol] | several | - | - | -
HMR_4844_REVNo1: (reversible) (No1) | adenosine [extracellular] + inosine [cytosol] + 6.61376e-11 prot_P49327 [extracellular] => adenosine [cytosol] + inosine [extracellular] | several | - | - | -
HMR_8486No1: (No1) | adenosine [cytosol] + Pi [cytosol] + 0.000163399 prot_P00491 [extracellular] => adenine [cytosol] + ribose-1-phosphate [cytosol] | several | - | - | -
HMR_4844No1: (No1) | adenosine [cytosol] + inosine [extracellular] + 6.61376e-11 prot_P49327 [extracellular] => adenosine [extracellular] + inosine [cytosol] | several | - | - | -
HMR_4680No1: (No1) | 2-deoxy-D-ribose-1-phosphate [cytosol] + uracil [cytosol] + 6.5591e-05 prot_Q16831 [extracellular] => deoxyuridine [cytosol] + Pi [cytosol] | several | - | - | -
HMR_6623No1: (No1) | deoxyuridine [cytosol] + dGTP [cytosol] + 5.24109e-05 prot_P04183 [extracellular] => dGDP [cytosol] + dUMP [cytosol] | several | - | - | -
HMR_5353No1: (No1) | ADP [cytosol] + dGDP [cytosol] + 2.13675e-06 prot_Q16774 [extracellular] => ATP [cytosol] + dGMP [cytosol] | several | - | - | -
HMR_5353_REVNo1: (reversible) (No1) | ATP [cytosol] + dGMP [cytosol] + 5.44662e-07 prot_Q16774 [extracellular] => ADP [cytosol] + dGDP [cytosol] | several | - | - | -
HMR_7873No1: (No1) | dGDP [cytosol] + UDP [cytosol] + 1.47754e-06 prot_P30085 [extracellular] => dGTP [cytosol] + UMP [cytosol] | several | - | - | -
HMR_7873_REVNo1: (reversible) (No1) | dGTP [cytosol] + UMP [cytosol] + 1.47754e-06 prot_P30085 [extracellular] => dGDP [cytosol] + UDP [cytosol] | several | - | - | -
HMR_8448No1: (No1) | CDP [cytosol] + dGDP [cytosol] + 1.47754e-06 prot_P30085 [extracellular] => CMP [cytosol] + dGTP [cytosol] | several | - | - | -
HMR_8448_REVNo1: (reversible) (No1) | CMP [cytosol] + dGTP [cytosol] + 2.13675e-06 prot_P30085 [extracellular] => CDP [cytosol] + dGDP [cytosol] | several | - | - | -
HMR_3967No1: (No1) | CDP [cytosol] + GDP [cytosol] + 7.30994e-06 prot_P30085 [extracellular] => CMP [cytosol] + GTP [cytosol] | several | - | - | -
HMR_4024No1: (No1) | ADP [cytosol] + CDP [cytosol] + 1.47754e-06 prot_P30085 [extracellular] => ATP [cytosol] + CMP [cytosol] | several | - | - | -
HMR_7162No1: (No1) | 0.18 ADP [cytosol] + 0.3 CDP [cytosol] + 0.34 GDP [cytosol] + 0.18 UDP [cytosol] + 3.7037e-06 prot_Q8TCS8 [extracellular] => Pi [cytosol] + RNA [cytosol] | several | - | - | -
HMR_7863No1: (No1) | CDP [cytosol] + UDP [cytosol] + 1.47754e-06 prot_P30085 [extracellular] => CTP [cytosol] + UMP [cytosol] | several | - | - | -
HMR_8377No1: (No1) | CTP [cytosol] + N-acetylneuraminate [cytosol] + 7.14082e-05 prot_Q8NFW8 [extracellular] => CMP-N-acetylneuraminate [cytosol] + PPi [cytosol] | several | - | - | -
HMR_0820No1: (No1) | CMP-N-acetylneuraminate [cytosol] + GA1 [cytosol] + 0.459289 prot_Q9UNP4 [extracellular] => CMP [cytosol] + GM1 [cytosol] | several | - | - | -
HMR_0824No1: (No1) | CMP-N-acetylneuraminate [cytosol] + LacCer pool [cytosol] + 0.459289 prot_Q9UNP4 [extracellular] => CMP [cytosol] + GM3 [cytosol] | several | - | - | -
HMR_0827No1: (No1) | GM3 [cytosol] + UDP-N-acetyl-D-galactosamine [cytosol] + 3.04181e-08 prot_Q00973 [extracellular] => GM2 [cytosol] + UDP [cytosol] | several | - | - | -
HMR_0841No1: (No1) | CMP-N-acetylneuraminate [cytosol] + GM3 [cytosol] + 0.0160333 prot_Q92185 [extracellular] => CMP [cytosol] + GD3 [cytosol] | several | - | - | -
HMR_0842No1: (No1) | GD3 [cytosol] + UDP-N-acetyl-D-galactosamine [cytosol] + 3.04181e-08 prot_Q00973 [extracellular] => GD2 [cytosol] + UDP [cytosol] | several | - | - | -
HMR_0848No1: (No1) | CMP-N-acetylneuraminate [cytosol] + GT1b [cytosol] + 0.00047081 prot_Q969X2 [extracellular] => CMP [cytosol] + GQ1balpha [cytosol] | several | - | - | -
HMR_0849No1: (No1) | CMP-N-acetylneuraminate [cytosol] + GA2 [cytosol] + 0.459289 prot_Q9UNP4 [extracellular] => CMP [cytosol] + GM2 [cytosol] | several | - | - | -
HMR_0876No1: (No1) | CMP-N-acetylneuraminate [cytosol] + paragloboside [cytosol] + 0.00047081 prot_Q9Y274 [extracellular] => CMP [cytosol] + sialyl-3-paragloboside [cytosol] | several | - | - | -
HMR_0910No1: (No1) | CMP-N-acetylneuraminate [cytosol] + nLc6Cer [cytosol] + 0.00047081 prot_Q9Y274 [extracellular] => CMP [cytosol] + VI3NeuAc-nLc6Cer [cytosol] | several | - | - | -
HMR_7263No1: (No1) | CTP [cytosol] + dolichol [cytosol] + 0.00448029 prot_Q9UPQ8 [extracellular] => CDP [cytosol] + dolichyl-phosphate [cytosol] | several | - | - | -
HMR_8463No1: (No1) | CDP [cytosol] + dCDP [cytosol] + 1.47754e-06 prot_P30085 [extracellular] => CTP [cytosol] + dCMP [cytosol] | several | - | - | -
HMR_0651No1: (No1) | CTP [cytosol] + ethanolamine-phosphate [cytosol] + 0.00111111 prot_Q99447 [extracellular] => CDP-ethanolamine [cytosol] + PPi [cytosol] | several | - | - | -
HMR_4723No1: (No1) | CTP [cytosol] + cysteine [cytosol] + D-4-phosphopantothenate [cytosol] + 0.000524109 prot_Q9HAB8 [extracellular] => (R)-4-phosphopantothenoyl-cysteine [cytosol] + CMP [cytosol] + PPi [cytosol] | several | - | - | -
HMR_4725No1: (No1) | (R)-4-phosphopantothenoyl-cysteine [cytosol] + 9.57854e-05 prot_Q96CD2 [extracellular] => CO2 [cytosol] + phosphopantetheine [cytosol] | several | - | - | -
HMR_4727No1: (No1) | ATP [cytosol] + phosphopantetheine [cytosol] + 6.10903e-05 prot_Q13057 [extracellular] => dephospho-CoA [cytosol] + PPi [cytosol] | several | - | - | -
HMR_3871No1: (No1) | ATP [cytosol] + dephospho-CoA [cytosol] + 6.10903e-05 prot_Q13057 [extracellular] => ADP [cytosol] + CoA [cytosol] | several | - | - | -
HMR_4727_REVNo1: (reversible) (No1) | dephospho-CoA [cytosol] + PPi [cytosol] + 5.72384e-05 prot_Q13057 [extracellular] => ATP [cytosol] + phosphopantetheine [cytosol] | several | - | - | -
HMR_7863_REVNo1: (reversible) (No1) | CTP [cytosol] + UMP [cytosol] + 1.47754e-06 prot_P30085 [extracellular] => CDP [cytosol] + UDP [cytosol] | several | - | - | -
HMR_8465No1: (No1) | 2 CDP [cytosol] + 1.47754e-06 prot_P30085 [extracellular] => CMP [cytosol] + CTP [cytosol] | several | - | - | -
HMR_8463_REVNo1: (reversible) (No1) | CTP [cytosol] + dCMP [cytosol] + 3.80518e-06 prot_P30085 [extracellular] => CDP [cytosol] + dCDP [cytosol] | several | - | - | -
HMR_8467No1: (No1) | CDP [cytosol] + UDP [cytosol] + 1.47754e-06 prot_P30085 [extracellular] => CMP [cytosol] + UTP [cytosol] | several | - | - | -
HMR_3944No1: (No1) | glucose-1-phosphate [cytosol] + UTP [cytosol] + 2.97279e-06 prot_Q16851 [extracellular] => PPi [cytosol] + UDP-glucose [cytosol] | several | - | - | -
HMR_4122No1: (No1) | H2O [cytosol] + 2 NAD+ [cytosol] + UDP-glucose [cytosol] + 0.000126263 prot_O60701 [extracellular] => 2 H+ [cytosol] + 2 NADH [cytosol] + UDP-glucuronate [cytosol] | several | - | - | -
HMR_8727No1: (No1) | H2O [cytosol] + UDP-glucuronate [cytosol] + 5.08751e-08 prot_Q9Y673 [extracellular] => D-glucuronate 1-phosphate [cytosol] + UMP [cytosol] | several | - | - | -
HMR_3970No1: (No1) | H2O [cytosol] + UMP [cytosol] + 9.61169e-07 prot_Q9H0P0 [extracellular] => Pi [cytosol] + uridine [cytosol] | several | - | - | -
HMR_4008_REVNo1: (reversible) (No1) | ATP [cytosol] + UMP [cytosol] + 1.47754e-06 prot_P30085 [extracellular] => ADP [cytosol] + UDP [cytosol] | several | - | - | -
HMR_7865_REVNo1: (reversible) (No1) | UMP [cytosol] + UTP [cytosol] + 1.47754e-06 prot_P30085 [extracellular] => 2 UDP [cytosol] | several | - | - | -
HMR_7867_REVNo1: (reversible) (No1) | GTP [cytosol] + UMP [cytosol] + 1.47754e-06 prot_P30085 [extracellular] => GDP [cytosol] + UDP [cytosol] | several | - | - | -
HMR_7869_REVNo1: (reversible) (No1) | dATP [cytosol] + UMP [cytosol] + 1.47754e-06 prot_P30085 [extracellular] => dADP [cytosol] + UDP [cytosol] | several | - | - | -
HMR_7869No1: (No1) | dADP [cytosol] + UDP [cytosol] + 1.47754e-06 prot_P30085 [extracellular] => dATP [cytosol] + UMP [cytosol] | several | - | - | -
HMR_8454_REVNo1: (reversible) (No1) | dATP [cytosol] + dCMP [cytosol] + 3.80518e-06 prot_P30085 [extracellular] => dADP [cytosol] + dCDP [cytosol] | several | - | - | -
HMR_8454No1: (No1) | dADP [cytosol] + dCDP [cytosol] + 1.47754e-06 prot_P30085 [extracellular] => dATP [cytosol] + dCMP [cytosol] | several | - | - | -
HMR_8469_REVNo1: (reversible) (No1) | CMP [cytosol] + dATP [cytosol] + 2.13675e-06 prot_P30085 [extracellular] => CDP [cytosol] + dADP [cytosol] | several | - | - | -
HMR_8469No1: (No1) | CDP [cytosol] + dADP [cytosol] + 1.47754e-06 prot_P30085 [extracellular] => CMP [cytosol] + dATP [cytosol] | several | - | - | -
HMR_8471No1: (No1) | CDP [cytosol] + dCDP [cytosol] + 1.47754e-06 prot_P30085 [extracellular] => CMP [cytosol] + dCTP [cytosol] | several | - | - | -
HMR_7871_REVNo1: (reversible) (No1) | dCTP [cytosol] + UMP [cytosol] + 1.47754e-06 prot_P30085 [extracellular] => dCDP [cytosol] + UDP [cytosol] | several | - | - | -
HMR_4512No1: (No1) | ADP [cytosol] + dCDP [cytosol] + 1.47754e-06 prot_P30085 [extracellular] => ATP [cytosol] + dCMP [cytosol] | several | - | - | -
HMR_4507No1: (No1) | dCMP [cytosol] + H2O [cytosol] + 2.89352e-07 prot_P32321 [extracellular] => dUMP [cytosol] + NH3 [cytosol] | several | - | - | -
HMR_4642No1: (No1) | dUMP [cytosol] + H2O [cytosol] + 2.86074e-07 prot_Q8TCD5 [extracellular] => deoxyuridine [cytosol] + Pi [cytosol] | several | - | - | -
HMR_4641No1: (No1) | ATP [cytosol] + deoxyuridine [cytosol] + 5.24109e-05 prot_P04183 [extracellular] => ADP [cytosol] + dUMP [cytosol] | several | - | - | -
HMR_3968_REVNo1: (reversible) (No1) | ATP [cytosol] + dUMP [cytosol] + 5.78704e-05 prot_P23919 [extracellular] => ADP [cytosol] + dUDP [cytosol] | several | - | - | -
HMR_3965No1: (No1) | dUDP [cytosol] + H2O [cytosol] + 4.2735e-06 prot_P10234 [extracellular] => dUMP [cytosol] + Pi [cytosol] | several | - | - | -
HMR_3968No1: (No1) | ADP [cytosol] + dUDP [cytosol] + 5.78704e-05 prot_P23919 [extracellular] => ATP [cytosol] + dUMP [cytosol] | several | - | - | -
HMR_4680_REVNo1: (reversible) (No1) | deoxyuridine [cytosol] + Pi [cytosol] + 6.5591e-05 prot_Q16831 [extracellular] => 2-deoxy-D-ribose-1-phosphate [cytosol] + uracil [cytosol] | several | - | - | -
HMR_4512_REVNo1: (reversible) (No1) | ATP [cytosol] + dCMP [cytosol] + 3.80518e-06 prot_P30085 [extracellular] => ADP [cytosol] + dCDP [cytosol] | several | - | - | -
HMR_4516No1: (No1) | dCDP [cytosol] + H2O [cytosol] + 2.98686e-05 prot_Q9H773 [extracellular] => dCMP [cytosol] + Pi [cytosol] | several | - | - | -
HMR_8450_REVNo1: (reversible) (No1) | dCMP [cytosol] + dGTP [cytosol] + 3.80518e-06 prot_P30085 [extracellular] => dCDP [cytosol] + dGDP [cytosol] | several | - | - | -
HMR_7871No1: (No1) | dCDP [cytosol] + UDP [cytosol] + 1.47754e-06 prot_P30085 [extracellular] => dCTP [cytosol] + UMP [cytosol] | several | - | - | -
HMR_8452_REVNo1: (reversible) (No1) | dCMP [cytosol] + dCTP [cytosol] + 3.80518e-06 prot_P30085 [extracellular] => 2 dCDP [cytosol] | several | - | - | -
HMR_8450No1: (No1) | dCDP [cytosol] + dGDP [cytosol] + 1.47754e-06 prot_P30085 [extracellular] => dCMP [cytosol] + dGTP [cytosol] | several | - | - | -
HMR_8456_REVNo1: (reversible) (No1) | dCMP [cytosol] + UTP [cytosol] + 3.80518e-06 prot_P30085 [extracellular] => dCDP [cytosol] + UDP [cytosol] | several | - | - | -
HMR_8452No1: (No1) | 2 dCDP [cytosol] + 1.47754e-06 prot_P30085 [extracellular] => dCMP [cytosol] + dCTP [cytosol] | several | - | - | -
HMR_8471_REVNo1: (reversible) (No1) | CMP [cytosol] + dCTP [cytosol] + 2.13675e-06 prot_P30085 [extracellular] => CDP [cytosol] + dCDP [cytosol] | several | - | - | -
HMR_8456No1: (No1) | dCDP [cytosol] + UDP [cytosol] + 1.47754e-06 prot_P30085 [extracellular] => dCMP [cytosol] + UTP [cytosol] | several | - | - | -
HMR_8767No1: (No1) | alpha-D-galactose-1-phosphate [cytosol] + UTP [cytosol] + 2.83447e-06 prot_P07902 [extracellular] => PPi [cytosol] + UDP-galactose [cytosol] | several | - | - | -
HMR_4128No1: (No1) | UDP-galactose [cytosol] + 4.45871e-09 prot_Q14376 [extracellular] => UDP-glucose [cytosol] | several | - | - | -
HMR_4132No1: (No1) | galactose-1-phosphate [cytosol] + UDP-glucose [cytosol] + 2.83447e-06 prot_P07902 [extracellular] => glucose-1-phosphate [cytosol] + UDP-galactose [cytosol] | several | - | - | -
HMR_4131No1: (No1) | glucose-1-phosphate [cytosol] + UDP-galactose [cytosol] + 9.81547e-07 prot_P07902 [extracellular] => alpha-D-galactose-1-phosphate [cytosol] + UDP-glucose [cytosol] | several | - | - | -
HMR_4131_REVNo1: (reversible) (No1) | alpha-D-galactose-1-phosphate [cytosol] + UDP-glucose [cytosol] + 2.83447e-06 prot_P07902 [extracellular] => glucose-1-phosphate [cytosol] + UDP-galactose [cytosol] | several | - | - | -
HMR_0816No1: (No1) | GA2 [cytosol] + UDP-galactose [cytosol] + 5.46162e-08 prot_O96024 [extracellular] => GA1 [cytosol] + UDP [cytosol] | several | - | - | -
HMR_6985No1: (No1) | 5-(D-galactosyloxy)-L-lysine-procollagen [cytosol] + UDP-glucose [cytosol] + 0.000106838 prot_O60568 [extracellular] => 1,2-D-glucosyl-5-D-(galactosyloxy)-L-lysine-procollagen [cytosol] + UDP [cytosol] | several | - | - | -
HMR_0761No1: (No1) | ceramide pool [cytosol] + UDP-glucose [cytosol] + 0.103218 prot_Q16739 [extracellular] => glucosylceramide pool [cytosol] + UDP [cytosol] | several | - | - | -
HMR_4128_REVNo1: (reversible) (No1) | UDP-glucose [cytosol] + 4.45871e-09 prot_Q14376 [extracellular] => UDP-galactose [cytosol] | several | - | - | -
HMR_8467_REVNo1: (reversible) (No1) | CMP [cytosol] + UTP [cytosol] + 2.13675e-06 prot_P30085 [extracellular] => CDP [cytosol] + UDP [cytosol] | several | - | - | -
HMR_8729No1: (No1) | H2O [cytosol] + UDP-glucuronate [cytosol] + 0.000164366 prot_Q8NBZ7 [extracellular] => glucuronate [cytosol] + UDP [cytosol] | several | - | - | -
HMR_6537No1: (No1) | glucuronate [cytosol] + H+ [cytosol] + NADPH [cytosol] + 4.2735e-05 prot_P14550 [extracellular] => L-gulonate [cytosol] + NADP+ [cytosol] | several | - | - | -
HMR_6537_REVNo1: (reversible) (No1) | L-gulonate [cytosol] + NADP+ [cytosol] + 2.08385e-07 prot_P14550 [extracellular] => glucuronate [cytosol] + H+ [cytosol] + NADPH [cytosol] | several | - | - | -
HMR_6492_REVNo1: (reversible) (No1) | gamma-carboxyethyl-hydroxychroman [cytosol] + glucuronate [cytosol] + 1.00644e-06 prot_P08236 [extracellular] => gamma-CEHC-glucuronide [cytosol] + H2O [cytosol] | several | - | - | -
HMR_6492No1: (No1) | gamma-CEHC-glucuronide [cytosol] + H2O [cytosol] + 1.00644e-06 prot_P08236 [extracellular] => gamma-carboxyethyl-hydroxychroman [cytosol] + glucuronate [cytosol] | several | - | - | -
HMR_8465_REVNo1: (reversible) (No1) | CMP [cytosol] + CTP [cytosol] + 2.13675e-06 prot_P30085 [extracellular] => 2 CDP [cytosol] | several | - | - | -
HMR_4532_REVNo1: (reversible) (No1) | CTP [cytosol] + neungc [cytosol] + 7.14082e-05 prot_Q8NFW8 [extracellular] => CMP-neuNGc [cytosol] + PPi [cytosol] | several | - | - | -
HMR_4532No1: (No1) | CMP-neuNGc [cytosol] + PPi [cytosol] + 7.14082e-05 prot_Q8NFW8 [extracellular] => CTP [cytosol] + neungc [cytosol] | several | - | - | -
HMR_7264No1: (No1) | dolichyl-phosphate [cytosol] + UDP-N-acetylglucosamine [cytosol] + 0.000179211 prot_Q9H3H5 [extracellular] => N-acetyl-D-glucosaminyldiphosphodolichol [cytosol] + UMP [cytosol] | several | - | - | -
HMR_4577_REVNo1: (reversible) (No1) | orotate [cytosol] + PRPP [cytosol] + 2.57202e-05 prot_P11172 [extracellular] => orotidine-5-phosphate [cytosol] + PPi [cytosol] | several | - | - | -
HMR_4036No1: (No1) | orotidine-5-phosphate [cytosol] + 3.42936e-05 prot_P11172 [extracellular] => CO2 [cytosol] + UMP [cytosol] | several | - | - | -
HMR_4577No1: (No1) | orotidine-5-phosphate [cytosol] + PPi [cytosol] + 3.42936e-05 prot_P11172 [extracellular] => orotate [cytosol] + PRPP [cytosol] | several | - | - | -
HMR_4575_REVNo1: (reversible) (No1) | orotate [cytosol] + ubiquinol [mitochondria] + 3.7037e-06 prot_Q02127 [extracellular] => (S)-dihydroorotate [cytosol] + ubiquinone [mitochondria] | several | - | - | -
HMR_4608No1: (No1) | (S)-dihydroorotate [cytosol] + H2O [cytosol] + 0.000148544 prot_P27708 [extracellular] => N-carbamoyl-L-aspartate [cytosol] | several | - | - | -
HMR_4050No1: (No1) | N-carbamoyl-L-aspartate [cytosol] + Pi [cytosol] + 0.000112007 prot_P27708 [extracellular] => aspartate [cytosol] + carbamoyl-phosphate [cytosol] | several | - | - | -
HMR_4810No1: (No1) | 5-phosphoribosyl-4-carboxy-5-aminoimidazole [cytosol] + aspartate [cytosol] + ATP [cytosol] + 6.94444e-06 prot_P22234 [extracellular] => ADP [cytosol] + Pi [cytosol] + SAICAR [cytosol] | several | - | - | -
HMR_3811No1: (No1) | aspartate [cytosol] + ATP [cytosol] + citrulline [cytosol] + 2.145e-05 prot_P00966 [extracellular] => AMP [cytosol] + argininosuccinate [cytosol] + PPi [cytosol] | several | - | - | -
HMR_3831No1: (No1) | aspartate [cytosol] + 1.36032e-06 prot_P07954 [extracellular] => fumarate [cytosol] + NH3 [cytosol] | several | - | - | -
HMR_4408No1: (No1) | fumarate [cytosol] + H2O [cytosol] + 1.36032e-06 prot_P07954 [extracellular] => malate [cytosol] | several | - | - | -
HMR_4139_REVNo1: (reversible) (No1) | malate [cytosol] + NAD+ [cytosol] + 1.11111e-06 prot_P40925 [extracellular] => H+ [cytosol] + NADH [cytosol] + OAA [cytosol] | several | - | - | -
HMR_4139No1: (No1) | H+ [cytosol] + NADH [cytosol] + OAA [cytosol] + 3.5251e-08 prot_P40925 [extracellular] => malate [cytosol] + NAD+ [cytosol] | several | - | - | -
HMR_4408_REVNo1: (reversible) (No1) | malate [cytosol] + 5.14403e-07 prot_P07954 [extracellular] => fumarate [cytosol] + H2O [cytosol] | several | - | - | -
HMR_3829_REVNo1: (reversible) (No1) | glutamate [cytosol] + OAA [cytosol] + 8.62664e-07 prot_P17174 [extracellular] => AKG [cytosol] + aspartate [cytosol] | several | - | - | -
HMR_3747No1: (No1) | AKG [cytosol] + valine [cytosol] + 2.24739e-07 prot_P54687 [extracellular] => 3-methyl-2-oxobutyrate [cytosol] + glutamate [cytosol] | several | - | - | -
HMR_9726No1: (No1) | 5-formyl-THF [cytosol] + glutamate [cytosol] + 0.0143926 prot_O95954 [extracellular] => N-formimino-L-glutamate [cytosol] + THF [cytosol] | several | - | - | -
HMR_3915No1: (No1) | SAM [cytosol] + THF [cytosol] + 5.00801e-05 prot_P50135 [extracellular] => 5-methyl-THF [cytosol] + SAH [cytosol] | several | - | - | -
HMR_3917No1: (No1) | 5-methyl-THF [cytosol] + homocysteine [cytosol] + 4.11726e-05 prot_Q99707 [extracellular] => methionine [cytosol] + THF [cytosol] | several | - | - | -
HMR_8108No1: (No1) | 4 ATP [cytosol] + 4 glutamate [cytosol] + THF [cytosol] + 0.000237417 prot_Q05932 [extracellular] => 4 ADP [cytosol] + pentaglutamyl-folate(THF) [cytosol] + 4 Pi [cytosol] | several | - | - | -
HMR_8109No1: (No1) | ATP [cytosol] + glutamate [cytosol] + pentaglutamyl-folate(THF) [cytosol] + 0.000237417 prot_Q05932 [extracellular] => ADP [cytosol] + hexaglutamyl-folate(THF) [cytosol] + Pi [cytosol] | several | - | - | -
HMR_8110No1: (No1) | ATP [cytosol] + glutamate [cytosol] + hexaglutamyl-folate(THF) [cytosol] + 0.000237417 prot_Q05932 [extracellular] => ADP [cytosol] + heptaglutamyl-folate(THF) [cytosol] + Pi [cytosol] | several | - | - | -
HMR_3899_REVNo1: (reversible) (No1) | glutamate [cytosol] + pyruvate [cytosol] + 3.21502e-05 prot_P24298 [extracellular] => AKG [cytosol] + alanine [cytosol] | several | - | - | -
HMR_3777No1: (No1) | AKG [cytosol] + isoleucine [cytosol] + 2.24739e-07 prot_P54687 [extracellular] => 2-oxo-3-methylvalerate [cytosol] + glutamate [cytosol] | several | - | - | -
HMR_6923No1: (No1) | AKG [cytosol] + leucine [cytosol] + 2.24739e-07 prot_P54687 [extracellular] => 4-methyl-2-oxopentanoate [cytosol] + glutamate [cytosol] | several | - | - | -
HMR_3861No1: (No1) | 3-sulfinoalanine [cytosol] + AKG [cytosol] + 8.62664e-07 prot_P17174 [extracellular] => 3-sulfinylpyruvic acid [cytosol] + glutamate [cytosol] | several | - | - | -
HMR_4596_REVNo1: (reversible) (No1) | AKG [cytosol] + L-2-aminoadipate [cytosol] + 6.31313e-07 prot_Q8N5Z0 [extracellular] => 2-oxoadipate [cytosol] + glutamate [cytosol] | several | - | - | -
HMR_7133No1: (No1) | alanine [cytosol] + pyridoxal-phosphate [cytosol] + selenide [cytosol] + 6.03865e-06 prot_Q96I15 [extracellular] => pyridoxine-phosphate [cytosol] + selenocysteine [cytosol] | several | - | - | -
HMR_4067No1: (No1) | O2 [cytosol] + pyridoxine-phosphate [cytosol] + 0.00138889 prot_Q9NVS9 [extracellular] => H2O2 [cytosol] + pyridoxal-phosphate [cytosol] | several | - | - | -
HMR_7133_REVNo1: (reversible) (No1) | pyridoxine-phosphate [cytosol] + selenocysteine [cytosol] + 6.03865e-06 prot_Q96I15 [extracellular] => alanine [cytosol] + pyridoxal-phosphate [cytosol] + selenide [cytosol] | several | - | - | -
HMR_7134_REVNo1: (reversible) (No1) | 2-oxobutyrate [cytosol] + NH3 [cytosol] + selenocysteine [cytosol] + 3.7037e-05 prot_Q96IQ7 [extracellular] => H2O [cytosol] + selenocystathionine [cytosol] | several | - | - | -
HMR_7134No1: (No1) | H2O [cytosol] + selenocystathionine [cytosol] + 3.7037e-05 prot_Q96IQ7 [extracellular] => 2-oxobutyrate [cytosol] + NH3 [cytosol] + selenocysteine [cytosol] | several | - | - | -
HMR_7137_REVNo1: (reversible) (No1) | 2-oxobutyrate [cytosol] + methaneselenol [cytosol] + NH3 [cytosol] + 3.7037e-05 prot_Q96IQ7 [extracellular] => H2O [cytosol] + selenomethionine [cytosol] | several | - | - | -
HMR_7137No1: (No1) | H2O [cytosol] + selenomethionine [cytosol] + 3.7037e-05 prot_Q96IQ7 [extracellular] => 2-oxobutyrate [cytosol] + methaneselenol [cytosol] + NH3 [cytosol] | several | - | - | -
HMR_7138No1: (No1) | H+ [cytosol] + NADPH [cytosol] + O2 [cytosol] + selenomethionine [cytosol] + 1.17702e-05 prot_P49326 [extracellular] => H2O [cytosol] + NADP+ [cytosol] + selenomethionine-se-oxide [cytosol] | several | - | - | -
HMR_7135No1: (No1) | H2O [cytosol] + selenocystathionine [cytosol] + 7.12251e-06 prot_P35520 [extracellular] => selenohomocysteine [cytosol] + serine [cytosol] | several | - | - | -
HMR_3879No1: (No1) | homocysteine [cytosol] + serine [cytosol] + 8.16993e-06 prot_P35520 [extracellular] => H2O [cytosol] + L-cystathionine [cytosol] | several | - | - | -
HMR_3881No1: (No1) | H2O [cytosol] + L-cystathionine [cytosol] + 3.7037e-05 prot_Q96IQ7 [extracellular] => 2-oxobutyrate [cytosol] + cysteine [cytosol] + NH3 [cytosol] | several | - | - | -
HMR_4302No1: (No1) | cysteine [cytosol] + H2O [cytosol] + 3.7037e-05 prot_Q96IQ7 [extracellular] => H2S [cytosol] + NH3 [cytosol] + pyruvate [cytosol] | several | - | - | -
HMR_4323No1: (No1) | H2S [cytosol] + serine [cytosol] + 7.12251e-06 prot_P35520 [extracellular] => cysteine [cytosol] + H2O [cytosol] | several | - | - | -
HMR_3908No1: (No1) | cysteine [cytosol] + O2 [cytosol] + 0.000163399 prot_Q16878 [extracellular] => 3-sulfinoalanine [cytosol] | several | - | - | -
HMR_3910No1: (No1) | 3-sulfinoalanine [cytosol] + 4.74024e-05 prot_Q9Y600 [extracellular] => CO2 [cytosol] + hypotaurine [cytosol] | several | - | - | -
HMR_4679_REVNo1: (reversible) (No1) | hypotaurine [cytosol] + 5.14403e-05 prot_Q96SZ5 [extracellular] => cysteamine [cytosol] + O2 [cytosol] | several | - | - | -
HMR_4679No1: (No1) | cysteamine [cytosol] + O2 [cytosol] + 5.14403e-05 prot_Q96SZ5 [extracellular] => hypotaurine [cytosol] | several | - | - | -
HMR_4717_REVNo1: (reversible) (No1) | cysteamine [cytosol] + pantothenate [cytosol] + 1.65344e-05 prot_O95497 [extracellular] => H2O [cytosol] + pantetheine [cytosol] | several | - | - | -
HMR_4717No1: (No1) | H2O [cytosol] + pantetheine [cytosol] + 1.65344e-05 prot_O95497 [extracellular] => cysteamine [cytosol] + pantothenate [cytosol] | several | - | - | -
HMR_4196No1: (No1) | glutamine [cytosol] + pyruvate [cytosol] + 9.57854e-06 prot_Q16773 [extracellular] => 2-oxoglutaramate [cytosol] + alanine [cytosol] | several | - | - | -
HMR_4114No1: (No1) | 2-oxoglutaramate [cytosol] + H2O [cytosol] + 1.5873e-05 prot_Q9NQR4 [extracellular] => AKG [cytosol] + NH3 [cytosol] | several | - | - | -
HMR_8512_REVNo1: (reversible) (No1) | H+ [cytosol] + NADH [cytosol] + pyruvate [cytosol] + 1.85185e-07 prot_Q86WU2 [extracellular] => D-lactate [cytosol] + NAD+ [cytosol] | several | - | - | -
arm_HMR_3859: (arm) | D-lactate [cytosol] + 2 ferricytochrome C [mitochondria] => pmet_HMR_3859 [cytosol] | several | - | - | -
HMR_3859No1: (No1) | pmet_HMR_3859 [cytosol] + 1.85185e-07 prot_Q86WU2 [extracellular] => 2 ferrocytochrome C [mitochondria] + 2 H+ [cytosol] + pyruvate [cytosol] | several | - | - | -
HMR_3859No2: (No2) | pmet_HMR_3859 [cytosol] + 1.85185e-07 prot_Q6P9G0 [extracellular] => 2 ferrocytochrome C [mitochondria] + 2 H+ [cytosol] + pyruvate [cytosol] | several | - | - | -
HMR_8512No1: (No1) | D-lactate [cytosol] + NAD+ [cytosol] + 1.85185e-07 prot_Q86WU2 [extracellular] => H+ [cytosol] + NADH [cytosol] + pyruvate [cytosol] | several | - | - | -
HMR_0622No1: (No1) | PE-LD pool [cytosol] + serine [cytosol] + 0.000333333 prot_Q9BVG9 [extracellular] => ethanolamine [cytosol] + PS-LD pool [cytosol] | several | - | - | -
HMR_0627No1: (No1) | PS-LD pool [cytosol] + 0.00520833 prot_Q9UG56 [extracellular] => CO2 [cytosol] + PE-LD pool [cytosol] | several | - | - | -
HMR_0653No1: (No1) | PE-LD pool [cytosol] + SAM [cytosol] + 9.7012e-06 prot_Q9UBM1 [extracellular] => PE-NME-LD pool [cytosol] + SAH [cytosol] | several | - | - | -
HMR_0654No1: (No1) | PE-NME-LD pool [cytosol] + SAM [cytosol] + 9.7012e-06 prot_Q9UBM1 [extracellular] => PPE-NME2-LD pool [cytosol] + SAH [cytosol] | several | - | - | -
HMR_0657No1: (No1) | H+ [cytosol] + PPE-NME2-LD pool [cytosol] + SAM [cytosol] + 9.7012e-06 prot_Q9UBM1 [extracellular] => PC-LD pool [cytosol] + SAH [cytosol] | several | - | - | -
HMR_0623No1: (No1) | PC-LD pool [cytosol] + serine [cytosol] + 0.000333333 prot_P48651 [extracellular] => choline [cytosol] + PS-LD pool [cytosol] | several | - | - | -
HMR_4696No1: (No1) | choline [cytosol] + NAD+ [cytosol] + 1.71556e-06 prot_Q8NE62 [extracellular] => betaine [cytosol] + H+ [cytosol] + NADH [cytosol] | several | - | - | -
HMR_4697No1: (No1) | betaine [cytosol] + H2O [cytosol] + NAD+ [cytosol] + 7.93651e-05 prot_P49419 [extracellular] => betaine [cytosol] + 2 H+ [cytosol] + NADH [cytosol] | several | - | - | -
HMR_4698No1: (No1) | betaine [cytosol] + H2O [cytosol] + NADP+ [cytosol] + 1.00644e-06 prot_P49419 [extracellular] => betaine [cytosol] + 2 H+ [cytosol] + NADPH [cytosol] | several | - | - | -
HMR_0634No1: (No1) | cholesterol [cytosol] + PC-LD pool [cytosol] + 3.31016e-06 prot_P04180 [extracellular] => 2-lysolecithin pool [cytosol] + cholesterol-ester pool [cytosol] | several | - | - | -
HMR_4050_REVNo1: (reversible) (No1) | aspartate [cytosol] + carbamoyl-phosphate [cytosol] + 1.04428e-07 prot_P27708 [extracellular] => N-carbamoyl-L-aspartate [cytosol] + Pi [cytosol] | several | - | - | -
HMR_4608_REVNo1: (reversible) (No1) | N-carbamoyl-L-aspartate [cytosol] + 0.000112007 prot_P27708 [extracellular] => (S)-dihydroorotate [cytosol] + H2O [cytosol] | several | - | - | -
HMR_4575No1: (No1) | (S)-dihydroorotate [cytosol] + ubiquinone [mitochondria] + 3.22997e-06 prot_Q02127 [extracellular] => orotate [cytosol] + ubiquinol [mitochondria] | several | - | - | -
HMR_4020_REVNo1: (reversible) (No1) | ATP [cytosol] + GMP [cytosol] + 1.85185e-07 prot_Q16774 [extracellular] => ADP [cytosol] + GDP [cytosol] | several | - | - | -
HMR_8791_REVNo1: (reversible) (No1) | nicotinamide ribonucleoside [cytosol] + Pi [cytosol] + 2.52525e-06 prot_P00491 [extracellular] => H+ [cytosol] + nicotinamide [cytosol] + ribose-1-phosphate [cytosol] | several | - | - | -
HMR_4833No1: (No1) | 2,5-diaminopyrimidine nucleoside triphosphate [cytosol] + formate [cytosol] + 0.00712251 prot_P30793 [extracellular] => formamidopyrimidine nucleoside triphosphate [cytosol] + H2O [cytosol] | several | - | - | -
HMR_4833_REVNo1: (reversible) (No1) | formamidopyrimidine nucleoside triphosphate [cytosol] + H2O [cytosol] + 0.00712251 prot_P30793 [extracellular] => 2,5-diaminopyrimidine nucleoside triphosphate [cytosol] + formate [cytosol] | several | - | - | -
HMR_4835_REVNo1: (reversible) (No1) | 2,5-diaminopyrimidine nucleoside triphosphate [cytosol] + 0.00712251 prot_P30793 [extracellular] => 2,5-diamino-6-(5-triphosphoryl-3,4-trihydroxy-2-oxopentyl)-amino-4-oxopyrimidine [cytosol] | several | - | - | -
HMR_4817No1: (No1) | 2,5-diamino-6-(5-triphosphoryl-3,4-trihydroxy-2-oxopentyl)-amino-4-oxopyrimidine [cytosol] + 0.00712251 prot_P30793 [extracellular] => 6-[(1S,2R)-1,2-dihydroxy-3-triphosphooxypropyl]-7,8-dihydropterin [cytosol] + H2O [cytosol] | several | - | - | -
HMR_4163No1: (No1) | 6-[(1S,2R)-1,2-dihydroxy-3-triphosphooxypropyl]-7,8-dihydropterin [cytosol] + 0.00868056 prot_Q03393 [extracellular] => 6-pyruvoyltetrahydropterin [cytosol] + triphosphate [cytosol] | several | - | - | -
HMR_4165No1: (No1) | 6-pyruvoyltetrahydropterin [cytosol] + 2 H+ [cytosol] + 2 NADPH [cytosol] + 0.000172533 prot_P35270 [extracellular] => 2 NADP+ [cytosol] + tetrahydrobiopterin [cytosol] | several | - | - | -